Atrazine degradation in Lactiplantibacillus plantarum IPLA88
Subsystem of Lactobacillus plantarum IPLA88 (Tjmoutinho/Lactobacillus), a genome-scale metabolic model of Lactiplantibacillus plantarum IPLA88. It holds 4 reactions and 3 genes.
The model file names no subsystems; reactions are grouped by the subsystem or pathway that their identifiers have in BiGG, VMH, KEGG or MetaCyc, so a group may be only a fragment of its pathway.

- H2O + H+ + Cyromazine ⇌ NH3 + N-Cyclopropylammeline in the cytosol. rxn04779 (EC 3.5.4.-), encoded by 1328309_._5_._peg_._60.
- H2O + H+ + N-Cyclopropylammeline ⇌ NH3 + N-Cyclopropylammelide in the cytosol. rxn04780 (EC 3.5.4.-), encoded by 1328309_._5_._peg_._60.
- H2O + H+ + N-Cyclopropylammelide ⇌ Cyanuric acid + Cyclopropylamine in the cytosol. rxn04781 (EC 3.5.4.-), encoded by 1328309_._5_._peg_._60.
- H2O + Biuret ⇌ NH3 + Allophanate in the cytosol. biuret amidohydrolase (EC 3.5.1.84), encoded by 1328309_._5_._peg_._1423 or 1328309_._5_._peg_._1703.

Genes: 1328309_._5_._peg_._60, 1328309_._5_._peg_._1423, 1328309_._5_._peg_._1703